L-tyrosine degradation I in an organism or community that the file does not name
Subsystem of 370_genome (pavan-kumar-s/community_modelling), a genome-scale metabolic model of an organism or community that the file does not name. It holds 3 reactions and 3 genes.

1. L-Tryptophan:2-oxoglutarate aminotransferase (rxn00483_c0), EC 2.6.1.1, 2.6.1.57, 2.6.1.27
   2-Oxoglutarate + L-Tryptophan <-> L-Glutamate + Indolepyruvate  (cytosol)
   Genes: NODE_2_529718_528534 or NODE_3_447652_446558
   KEGG R00684; MetaNetX MNXR104947

2. 5-Hydroxy-L-tryptophan:2-oxoglutarate aminotransferase (rxn01947_c0), EC 2.6.1.1, 2.6.1.57, 2.6.1.27
   2-Oxoglutarate + 5-Hydroxy-L-tryptophan <-> L-Glutamate + 5-Hydroxyindolepyruvate  (cytosol)
   Genes: NODE_2_529718_528534 or NODE_3_447652_446558
   MetaNetX MNXR107675

3. 4-fumarylacetoacetate fumarylhydrolase (rxn00993_c0), EC 3.7.1.2
   H2O + Fumarylacetoacetate -> H+ + Fumarate + Acetoacetate  (cytosol)
   Genes: NODE_2_580845_580030